Pentose phosphate pathway in Bifidobacterium pseudolongum PV8-2
Subsystem of KBase model GCF_000800475.2, a genome-scale metabolic model of Bifidobacterium pseudolongum PV8-2. It holds 10 reactions and 11 genes.
The model file names no subsystems; reactions are grouped by the subsystem or pathway that their identifiers have in BiGG, VMH, KEGG or MetaCyc, so a group may be only a fragment of its pathway.

- ATP + D-Ribose ⇌ ADP + H+ + ribose-5-phosphate in the cytosol. ATP:D-ribose 5-phosphotransferase (EC 2.7.1.15), encoded by AH67_RS01295 and AH67_RS08430. KEGG R01051.
- ribose-5-phosphate ⇌ D-Ribulose5-phosphate in the cytosol. D-ribose-5-phosphate aldose-ketose-isomerase (EC 5.3.1.6), encoded by AH67_RS02260. KEGG R01056.
- D-Ribulose5-phosphate ⇌ D-Xylulose5-phosphate in the cytosol. D-Ribulose-5-phosphate 3-epimerase (EC 5.1.3.1), encoded by AH67_RS04175. KEGG R01529.
- Phosphate + D-Xylulose5-phosphate → H2O + Glyceraldehyde3-phosphate + Acetylphosphate in the cytosol. D-Xylulose 5-phosphate D-glyceraldehyde-3-phosphate-lyase (adding phosphate; acetyl-phosphate-forming) (EC 4.1.2.22, 4.1.2.9), encoded by AH67_RS04990. KEGG R01621.
- Glyceraldehyde3-phosphate + Sedoheptulose7-phosphate ⇌ D-fructose-6-phosphate + D-Erythrose4-phosphate in the cytosol. sedoheptulose-7-phosphate:D-glyceraldehyde-3-phosphate glyceronetransferase (EC 2.2.1.2), encoded by AH67_RS04470. KEGG R08575.
- Glyceraldehyde3-phosphate + Sedoheptulose7-phosphate ⇌ ribose-5-phosphate + D-Xylulose5-phosphate in the cytosol. Sedoheptulose-7-phosphate:D-glyceraldehyde-3-phosphate glycolaldehyde transferase (EC 2.2.1.1), encoded by AH67_RS04465. KEGG R01641.
- ATP + ribose-5-phosphate ⇌ AMP + H+ + PRPP in the cytosol. ATP:D-ribose-5-phosphate diphosphotransferase (EC 2.7.6.1), encoded by AH67_RS07835 and AH67_RS03940. KEGG R01049.
- H2O + 6-phospho-D-glucono-1-5-lactone → H+ + 6-Phospho-D-gluconate in the cytosol. 6-Phospho-D-glucono-1,5-lactone lactonohydrolase (EC 3.1.1.31), encoded by AH67_RS05550. KEGG R02035.
- NADP + 6-Phospho-D-gluconate → NADPH + CO2 + D-Ribulose5-phosphate in the cytosol. 6-Phospho-D-gluconate:NADP+ 2-oxidoreductase (decarboxylating) (EC 1.1.1.351, 1.1.1.44), encoded by AH67_RS05555. KEGG R01528.
- ADP + H+ + deoxyribose-5-phosphate ⇌ ATP + Thyminose in the cytosol. Deoxyribokinase (EC 2.7.1.15), encoded by AH67_RS01295 and AH67_RS08430. KEGG R02750.